Model Exported from COBRA Toolbox (emilpaulitz/PCM): Lightreactions (part 69 of 70)
Organism: an organism or community that the file does not name
7 reactions and 125 genes.

(continued) AtCg00700) or (ATTanz_1_CG10040 and ATTanz_1_CG10500 and ATTanz_1_CG11030 and ATTanz_1_CG11040 and ATTanz_1_1G15490 and ATTanz_1_1G42390 and ATTanz_1_1G59910 and ATTanz_1_1G70640 and ATTanz_1_2G14190 and ATTanz_1_2G29960 and ATTanz_1_3G30260 and ATTanz_1_3G46540 and ATTanz_1_4G14150 and AtCg00070 and AtCg00080 and AtCg00220 and AtCg00270 and AtCg00300 and AtCg00550 and AtCg00560 and AtCg00570 and AtCg00580 and AtCg00690 and AtCg00700) or (ATTanz_1_CG10300 and ATTanz_1_CG10430 and ATTanz_1_CG10930 and ATTanz_1_CG10940 and ATTanz_1_1G15490 and ATTanz_1_1G42390 and ATTanz_1_1G59910 and ATTanz_1_1G70640 and ATTanz_1_2G14190 and ATTanz_1_2G29960 and ATTanz_1_3G30260 and ATTanz_1_3G46540 and ATTanz_1_4G14150 and AtCg00070 and AtCg00080 and AtCg00220 and AtCg00270 and AtCg00300 and AtCg00550 and AtCg00560 and AtCg00570 and AtCg00580 and AtCg00690 and AtCg00700) or (ATTanz_1_CG10190 and ATTanz_1_CG10540 and ATTanz_1_CG10930 and ATTanz_1_CG10940 and ATTanz_1_1G15490 and ATTanz_1_1G42390 and ATTanz_1_1G59910 and ATTanz_1_1G70640 and ATTanz_1_2G14190 and ATTanz_1_2G29960 and ATTanz_1_3G30260 and ATTanz_1_3G46540 and ATTanz_1_4G14150 and AtCg00070 and AtCg00080 and AtCg00220 and AtCg00270 and AtCg00300 and AtCg00550 and AtCg00560 and AtCg00570 and AtCg00580 and AtCg00690 and AtCg00700) or (ATTanz_1_CG10110 and ATTanz_1_CG10500 and ATTanz_1_CG10730 and ATTanz_1_CG11260 and ATTanz_1_1G15490 and ATTanz_1_1G42390 and ATTanz_1_1G59910 and ATTanz_1_1G70640 and ATTanz_1_2G14190 and ATTanz_1_2G29960 and ATTanz_1_3G30260 and ATTanz_1_3G46540 and ATTanz_1_4G14150 and AtCg00070 and AtCg00080 and AtCg00220 and AtCg00270 and AtCg00300 and AtCg00550 and AtCg00560 and AtCg00570 and AtCg00580 and AtCg00690 and AtCg00700) or (ATTanz_1_CG10040 and ATTanz_1_CG10590 and ATTanz_1_CG10940 and ATTanz_1_CG11030 and ATTanz_1_1G15490 and ATTanz_1_1G42390 and ATTanz_1_1G59910 and ATTanz_1_1G70640 and ATTanz_1_2G14190 and ATTanz_1_2G29960 and ATTanz_1_3G30260 and ATTanz_1_3G46540 and ATTanz_1_4G14150 and AtCg00070 and AtCg00080 and AtCg00220 and AtCg00270 and AtCg00300 and AtCg00550 and AtCg00560 and AtCg00570 and AtCg00580 and AtCg00690 and AtCg00700) or (ATTanz_1_CG10040 and ATTanz_1_CG10590 and ATTanz_1_CG10930 and ATTanz_1_CG11040 and ATTanz_1_1G15490 and ATTanz_1_1G42390 and ATTanz_1_1G59910 and ATTanz_1_1G70640 and ATTanz_1_2G14190 and ATTanz_1_2G29960 and ATTanz_1_3G30260 and ATTanz_1_3G46540 and ATTanz_1_4G14150 and AtCg00070 and AtCg00080 and AtCg00220 and AtCg00270 and AtCg00300 and AtCg00550 and AtCg00560 and AtCg00570 and AtCg00580 and AtCg00690 and AtCg00700) or (ATTanz_1_CG10190 and ATTanz_1_CG10430 and ATTanz_1_CG10940 and ATTanz_1_CG11030 and ATTanz_1_1G15490 and ATTanz_1_1G42390 and ATTanz_1_1G59910 and ATTanz_1_1G70640 and ATTanz_1_2G14190 and ATTanz_1_2G29960 and ATTanz_1_3G30260 and ATTanz_1_3G46540 and ATTanz_1_4G14150 and AtCg00070 and AtCg00080 and AtCg00220 and AtCg00270 and AtCg00300 and AtCg00550 and AtCg00560 and AtCg00570 and AtCg00580 and AtCg00690 and AtCg00700) or (ATTanz_1_CG10190 and ATTanz_1_CG10430 and ATTanz_1_CG10930 and ATTanz_1_CG11040 and ATTanz_1_1G15490 and ATTanz_1_1G42390 and ATTanz_1_1G59910 and ATTanz_1_1G70640 and ATTanz_1_2G14190 and ATTanz_1_2G29960 and ATTanz_1_3G30260 and ATTanz_1_3G46540 and ATTanz_1_4G14150 and AtCg00070 and AtCg00080 and AtCg00220 and AtCg00270 and AtCg00300 and AtCg00550 and AtCg00560 and AtCg00570 and AtCg00580 and AtCg00690 and AtCg00700) or (ATTanz_1_CG10110 and ATTanz_1_CG10590 and ATTanz_1_CG10730 and ATTanz_1_CG11160 and ATTanz_1_1G15490 and ATTanz_1_1G42390 and ATTanz_1_1G59910 and ATTanz_1_1G70640 and ATTanz_1_2G14190 and ATTanz_1_2G29960 and ATTanz_1_3G30260 and ATTanz_1_3G46540 and ATTanz_1_4G14150 and AtCg00070 and AtCg00080 and AtCg00220 and AtCg00270 and AtCg00300 and AtCg00550 and AtCg00560 and AtCg00570 and AtCg00580 and AtCg00690 and AtCg00700) or (ATTanz_1_CG10190 and ATTanz_1_CG10500 and ATTanz_1_CG10730 and ATTanz_1_CG11160 and ATTanz_1_1G15490 and ATTanz_1_1G42390 and ATTanz_1_1G59910 and ATTanz_1_1G70640 and ATTanz_1_2G14190 and ATTanz_1_2G29960 and ATTanz_1_3G30260 and ATTanz_1_3G46540 and ATTanz_1_4G14150 and AtCg00070 and AtCg00080 and AtCg00220 and AtCg00270 and AtCg00300 and AtCg00550 and AtCg00560 and AtCg00570 and AtCg00580 and AtCg00690 and AtCg00700) or (ATTanz_1_CG10110 and ATTanz_1_CG10500 and ATTanz_1_CG10940 and ATTanz_1_CG11030 and ATTanz_1_1G15490 and ATTanz_1_1G42390 and ATTanz_1_1G59910 and ATTanz_1_1G70640 and ATTanz_1_2G14190 and ATTanz_1_2G29960 and ATTanz_1_3G30260 and ATTanz_1_3G46540 and ATTanz_1_4G14150 and AtCg00070 and AtCg00080 and AtCg00220 and AtCg00270 and AtCg00300 and AtCg00550 and AtCg00560 and AtCg00570 and AtCg00580 and AtCg00690 and AtCg00700) or (ATTanz_1_CG10110 and ATTanz_1_CG10500 and ATTanz_1_CG10930 and ATTanz_1_CG11040 and ATTanz_1_1G15490 and ATTanz_1_1G42390 and ATTanz_1_1G59910 and ATTanz_1_1G70640 and ATTanz_1_2G14190 and ATTanz_1_2G29960 and ATTanz_1_3G30260 and ATTanz_1_3G46540 and ATTanz_1_4G14150 and AtCg00070 and AtCg00080 and AtCg00220 and AtCg00270 and AtCg00300 and AtCg00550 and AtCg00560 and AtCg00570 and AtCg00580 and AtCg00690 and AtCg00700) or (ATTanz_1_CG10360 and ATTanz_1_CG10540 and ATTanz_1_CG10730 and ATTanz_1_CG10940 and ATTanz_1_1G15490 and ATTanz_1_1G42390 and ATTanz_1_1G59910 and ATTanz_1_1G70640 and ATTanz_1_2G14190 and ATTanz_1_2G29960 and ATTanz_1_3G30260 and ATTanz_1_3G46540 and ATTanz_1_4G14150 and AtCg00070 and AtCg00080 and AtCg00220 and AtCg00270 and AtCg00300 and AtCg00550 and AtCg00560 and AtCg00570 and AtCg00580 and AtCg00690 and AtCg00700) or (ATTanz_1_CG10300 and ATTanz_1_CG10500 and ATTanz_1_CG10730 and ATTanz_1_CG11040 and ATTanz_1_1G15490 and ATTanz_1_1G42390 and ATTanz_1_1G59910 and ATTanz_1_1G70640 and ATTanz_1_2G14190 and ATTanz_1_2G29960 and ATTanz_1_3G30260 and ATTanz_1_3G46540 and ATTanz_1_4G14150 and AtCg00070 and AtCg00080 and AtCg00220 and AtCg00270 and AtCg00300 and AtCg00550 and AtCg00560 and AtCg00570 and AtCg00580 and AtCg00690 and AtCg00700) or (ATTanz_1_CG10110 and ATTanz_1_CG10590 and ATTanz_1_CG10930 and ATTanz_1_CG10940 and ATTanz_1_1G15490 and ATTanz_1_1G42390 and ATTanz_1_1G59910 and ATTanz_1_1G70640 and ATTanz_1_2G14190 and ATTanz_1_2G29960 and ATTanz_1_3G30260 and ATTanz_1_3G46540 and ATTanz_1_4G14150 and AtCg00070 and AtCg00080 and AtCg00220 and AtCg00270 and AtCg00300 and AtCg00550 and AtCg00560 and AtCg00570 and AtCg00580 and AtCg00690 and AtCg00700) or (ATTanz_1_CG10040 and ATTanz_1_CG10540 and ATTanz_1_CG10730 and ATTanz_1_CG11260 and ATTanz_1_1G15490 and ATTanz_1_1G42390 and ATTanz_1_1G59910 and ATTanz_1_1G70640 and ATTanz_1_2G14190 and ATTanz_1_2G29960 and ATTanz_1_3G30260 and ATTanz_1_3G46540 and ATTanz_1_4G14150 and AtCg00070 and AtCg00080 and AtCg00220 and AtCg00270 and AtCg00300 and AtCg00550 and AtCg00560 and AtCg00570 and AtCg00580 and AtCg00690 and AtCg00700) or (ATTanz_1_CG10360 and ATTanz_1_CG10430 and ATTanz_1_CG10730 and ATTanz_1_CG11040 and ATTanz_1_1G15490 and ATTanz_1_1G42390 and ATTanz_1_1G59910 and ATTanz_1_1G70640 and ATTanz_1_2G14190 and ATTanz_1_2G29960 and ATTanz_1_3G30260 and ATTanz_1_3G46540 and ATTanz_1_4G14150 and AtCg00070 and AtCg00080 and AtCg00220 and AtCg00270 and AtCg00300 and AtCg00550 and AtCg00560 and AtCg00570 and AtCg00580 and AtCg00690 and AtCg00700) or (ATTanz_1_CG10300 and ATTanz_1_CG10590 and ATTanz_1_CG10730 and ATTanz_1_CG10940 and ATTanz_1_1G15490 and ATTanz_1_1G42390 and ATTanz_1_1G59910 and ATTanz_1_1G70640 and ATTanz_1_2G14190 and ATTanz_1_2G29960 and ATTanz_1_3G30260 and ATTanz_1_3G46540 and ATTanz_1_4G14150 and AtCg00070 and AtCg00080 and AtCg00220 and AtCg00270 and AtCg00300 and AtCg00550 and AtCg00560 and AtCg00570 and AtCg00580 and AtCg00690 and AtCg00700) or (ATTanz_1_CG10190 and ATTanz_1_CG10500 and ATTanz_1_CG10930 and ATTanz_1_CG10940 and ATTanz_1_1G15490 and ATTanz_1_1G42390 and ATTanz_1_1G59910 and ATTanz_1_1G70640 and ATTanz_1_2G14190 and ATTanz_1_2G29960 and ATTanz_1_3G30260 and ATTanz_1_3G46540 and ATTanz_1_4G14150 and AtCg00070 and AtCg00080 and AtCg00220 and AtCg00270 and AtCg00300 and AtCg00550 and AtCg00560 and AtCg00570 and AtCg00580 and AtCg00690 and AtCg00700) or (ATTanz_1_CG10040 and ATTanz_1_CG10430 and ATTanz_1_CG10940 and ATTanz_1_CG11150 and ATTanz_1_1G15490 and ATTanz_1_1G42390 and ATTanz_1_1G59910 and ATTanz_1_1G70640 and ATTanz_1_2G14190 and ATTanz_1_2G29960 and ATTanz_1_3G30260 and ATTanz_1_3G46540 and ATTanz_1_4G14150 and AtCg00070 and AtCg00080 and AtCg00220 and AtCg00270 and AtCg00300 and AtCg00550 and AtCg00560 and AtCg00570 and AtCg00580 and AtCg00690 and AtCg00700) or (ATTanz_1_CG10040 and ATTanz_1_CG10430 and ATTanz_1_CG10930 and ATTanz_1_CG11160 and ATTanz_1_1G15490 and ATTanz_1_1G42390 and ATTanz_1_1G59910 and ATTanz_1_1G70640 and ATTanz_1_2G14190 and ATTanz_1_2G29960 and ATTanz_1_3G30260 and ATTanz_1_3G46540 and ATTanz_1_4G14150 and AtCg00070 and AtCg00080 and AtCg00220 and AtCg00270 and AtCg00300 and AtCg00550 and AtCg00560 and AtCg00570 and AtCg00580 and AtCg00690 and AtCg00700) or (ATTanz_1_CG10040 and ATTanz_1_CG10430 and ATTanz_1_CG10730 and ATTanz_1_CG11360 and ATTanz_1_1G15490 and ATTanz_1_1G42390 and ATTanz_1_1G59910 and ATTanz_1_1G70640 and ATTanz_1_2G14190 and ATTanz_1_2G29960 and ATTanz_1_3G30260 and ATTanz_1_3G46540 and ATTanz_1_4G14150 and AtCg00070 and AtCg00080 and AtCg00220 and AtCg00270 and AtCg00300 and AtCg00550 and AtCg00560 and AtCg00570 and AtCg00580 and AtCg00690 and AtCg00700) or (ATTanz_1_CG10190 and ATTanz_1_CG10590 and ATTanz_1_CG10730 and ATTanz_1_CG11040 and ATTanz_1_1G15490 and ATTanz_1_1G42390 and ATTanz_1_1G59910 and ATTanz_1_1G70640 and ATTanz_1_2G14190 and ATTanz_1_2G29960 and ATTanz_1_3G30260 and ATTanz_1_3G46540 and ATTanz_1_4G14150 and AtCg00070 and AtCg00080 and AtCg00220 and AtCg00270 and AtCg00300 and AtCg00550 and AtCg00560 and AtCg00570 and AtCg00580 and AtCg00690 and AtCg00700) or (ATTanz_1_CG10040 and ATTanz_1_CG10540 and ATTanz_1_CG10940 and ATTanz_1_CG11030 and ATTanz_1_1G15490 and ATTanz_1_1G42390 and ATTanz_1_1G59910 and ATTanz_1_1G70640 and ATTanz_1_2G14190 and ATTanz_1_2G29960 and ATTanz_1_3G30260 and ATTanz_1_3G46540 and ATTanz_1_4G14150 and AtCg00070 and AtCg00080 and AtCg00220 and AtCg00270 and AtCg00300 and AtCg00550 and AtCg00560 and AtCg00570 and AtCg00580 and AtCg00690 and AtCg00700) or (ATTanz_1_CG10040 and ATTanz_1_CG10540 and ATTanz_1_CG10930 and ATTanz_1_CG11040 and ATTanz_1_1G15490 and ATTanz_1_1G42390 and ATTanz_1_1G59910 and ATTanz_1_1G70640 and ATTanz_1_2G14190 and ATTanz_1_2G29960 and ATTanz_1_3G30260 and ATTanz_1_3G46540 and ATTanz_1_4G14150 and AtCg00070 and AtCg00080 and AtCg00220 and AtCg00270 and AtCg00300 and AtCg00550 and AtCg00560 and AtCg00570 and AtCg00580 and AtCg00690 and AtCg00700) or (ATTanz_1_CG10110 and ATTanz_1_CG10540 and ATTanz_1_CG10730 and ATTanz_1_CG11160 and ATTanz_1_1G15490 and ATTanz_1_1G42390 and ATTanz_1_1G59910 and ATTanz_1_1G70640 and ATTanz_1_2G14190 and ATTanz_1_2G29960 and ATTanz_1_3G30260 and ATTanz_1_3G46540 and ATTanz_1_4G14150 and AtCg00070 and AtCg00080 and AtCg00220 and AtCg00270 and AtCg00300 and AtCg00550 and AtCg00560 and AtCg00570 and AtCg00580 and AtCg00690 and AtCg00700) or (ATTanz_1_CG10040 and ATTanz_1_CG10430 and ATTanz_1_CG11030 and ATTanz_1_CG11040 and ATTanz_1_1G15490 and ATTanz_1_1G42390 and ATTanz_1_1G59910 and ATTanz_1_1G70640 and ATTanz_1_2G14190 and ATTanz_1_2G29960 and ATTanz_1_3G30260 and ATTanz_1_3G46540 and ATTanz_1_4G14150 and AtCg00070 and AtCg00080 and AtCg00220 and AtCg00270 and AtCg00300 and AtCg00550 and AtCg00560 and AtCg00570 and AtCg00580 and AtCg00690 and AtCg00700) or (ATTanz_1_CG10360 and ATTanz_1_CG10500 and ATTanz_1_CG10730 and ATTanz_1_CG10940 and ATTanz_1_1G15490 and ATTanz_1_1G42390 and ATTanz_1_1G59910 and ATTanz_1_1G70640 and ATTanz_1_2G14190 and ATTanz_1_2G29960 and ATTanz_1_3G30260 and ATTanz_1_3G46540 and ATTanz_1_4G14150 and AtCg00070 and AtCg00080 and AtCg00220 and AtCg00270 and AtCg00300 and AtCg00550 and AtCg00560 and AtCg00570 and AtCg00580 and AtCg00690 and AtCg00700) or (ATTanz_1_CG10110 and ATTanz_1_CG10430 and ATTanz_1_CG10730 and ATTanz_1_CG11260 and ATTanz_1_1G15490 and ATTanz_1_1G42390 and ATTanz_1_1G59910 and ATTanz_1_1G70640 and ATTanz_1_2G14190 and ATTanz_1_2G29960 and ATTanz_1_3G30260 and ATTanz_1_3G46540 and ATTanz_1_4G14150 and AtCg00070 and AtCg00080 and AtCg00220 and AtCg00270 and AtCg00300 and AtCg00550 and AtCg00560 and AtCg00570 and AtCg00580 and AtCg00690 and AtCg00700) or (ATTanz_1_CG10040 and ATTanz_1_CG10500 and ATTanz_1_CG10730 and ATTanz_1_CG11260 and ATTanz_1_1G15490 and ATTanz_1_1G42390 and ATTanz_1_1G59910 and ATTanz_1_1G70640 and ATTanz_1_2G14190 and ATTanz_1_2G29960 and ATTanz_1_3G30260 and ATTanz_1_3G46540 and ATTanz_1_4G14150 and AtCg00070 and AtCg00080 and AtCg00220 and AtCg00270 and AtCg00300 and AtCg00550 and AtCg00560 and AtCg00570 and AtCg00580 and AtCg00690 and AtCg00700) or (ATTanz_1_CG10110 and ATTanz_1_CG10540 and ATTanz_1_CG10930 and ATTanz_1_CG10940 and ATTanz_1_1G15490 and ATTanz_1_1G42390 and ATTanz_1_1G59910 and ATTanz_1_1G70640 and ATTanz_1_2G14190 and ATTanz_1_2G29960 and ATTanz_1_3G30260 and ATTanz_1_3G46540 and ATTanz_1_4G14150 and AtCg00070 and AtCg00080 and AtCg00220 and AtCg00270 and AtCg00300 and AtCg00550 and AtCg00560 and AtCg00570 and AtCg00580 and AtCg00690 and AtCg00700) or (ATTanz_1_CG10040 and ATTanz_1_CG10590 and ATTanz_1_CG10730 and ATTanz_1_CG11160 and ATTanz_1_1G15490 and ATTanz_1_1G42390 and ATTanz_1_1G59910 and ATTanz_1_1G70640 and ATTanz_1_2G14190 and ATTanz_1_2G29960 and ATTanz_1_3G30260 and ATTanz_1_3G46540 and ATTanz_1_4G14150 and AtCg00070 and AtCg00080 and AtCg00220 and AtCg00270 and AtCg00300 and AtCg00550 and AtCg00560 and AtCg00570 and AtCg00580 and AtCg00690 and AtCg00700) or (ATTanz_1_CG10300 and ATTanz_1_CG10540 and ATTanz_1_CG10730 and ATTanz_1_CG10940 and ATTanz_1_1G15490 and ATTanz_1_1G42390 and ATTanz_1_1G59910 and ATTanz_1_1G70640 and ATTanz_1_2G14190 and ATTanz_1_2G29960 and ATTanz_1_3G30260 and ATTanz_1_3G46540 and ATTanz_1_4G14150 and AtCg00070 and AtCg00080 and AtCg00220 and AtCg00270 and AtCg00300 and AtCg00550 and AtCg00560 and AtCg00570 and AtCg00580 and AtCg00690 and AtCg00700) or (ATTanz_1_CG10190 and ATTanz_1_CG10430 and ATTanz_1_CG10730 and ATTanz_1_CG11160 and ATTanz_1_1G15490 and ATTanz_1_1G42390 and ATTanz_1_1G59910 and ATTanz_1_1G70640 and ATTanz_1_2G14190 and ATTanz_1_2G29960 and ATTanz_1_3G30260 and ATTanz_1_3G46540 and ATTanz_1_4G14150 and AtCg00070 and AtCg00080 and AtCg00220 and AtCg00270 and AtCg00300 and AtCg00550 and AtCg00560 and AtCg00570 and AtCg00580 and AtCg00690 and AtCg00700) or (ATTanz_1_CG10110 and ATTanz_1_CG10430 and ATTanz_1_CG10940 and ATTanz_1_CG11030 and ATTanz_1_1G15490 and ATTanz_1_1G42390 and ATTanz_1_1G59910 and ATTanz_1_1G70640 and ATTanz_1_2G14190 and ATTanz_1_2G29960 and ATTanz_1_3G30260 and ATTanz_1_3G46540 and ATTanz_1_4G14150 and AtCg00070 and AtCg00080 and AtCg00220 and AtCg00270 and AtCg00300 and AtCg00550 and AtCg00560 and AtCg00570 and AtCg00580 and AtCg00690 and AtCg00700) or (ATTanz_1_CG10110 and ATTanz_1_CG10430 and ATTanz_1_CG10930 and ATTanz_1_CG11040 and ATTanz_1_1G15490 and ATTanz_1_1G42390 and ATTanz_1_1G59910 and ATTanz_1_1G70640 and ATTanz_1_2G14190 and ATTanz_1_2G29960 and ATTanz_1_3G30260 and ATTanz_1_3G46540 and ATTanz_1_4G14150 and AtCg00070 and AtCg00080 and AtCg00220 and AtCg00270 and AtCg00300 and AtCg00550 and AtCg00560 and AtCg00570 and AtCg00580 and AtCg00690 and AtCg00700) or (ATTanz_1_CG10040 and ATTanz_1_CG10500 and ATTanz_1_CG10940 and ATTanz_1_CG11030 and ATTanz_1_1G15490 and ATTanz_1_1G42390 and ATTanz_1_1G59910 and ATTanz_1_1G70640 and ATTanz_1_2G14190 and ATTanz_1_2G29960 and ATTanz_1_3G30260 and ATTanz_1_3G46540 and ATTanz_1_4G14150 and AtCg00070 and AtCg00080 and AtCg00220 and AtCg00270 and AtCg00300 and AtCg00550 and AtCg00560 and AtCg00570 and AtCg00580 and AtCg00690 and AtCg00700) or (ATTanz_1_CG10040 and ATTanz_1_CG10500 and ATTanz_1_CG10930 and ATTanz_1_CG11040 and ATTanz_1_1G15490 and ATTanz_1_1G42390 and ATTanz_1_1G59910 and ATTanz_1_1G70640 and ATTanz_1_2G14190 and ATTanz_1_2G29960 and ATTanz_1_3G30260 and ATTanz_1_3G46540 and ATTanz_1_4G14150 and AtCg00070 and AtCg00080 and AtCg00220 and AtCg00270 and AtCg00300 and AtCg00550 and AtCg00560 and AtCg00570 and AtCg00580 and AtCg00690 and AtCg00700) or (ATTanz_1_CG10300 and ATTanz_1_CG10430 and ATTanz_1_CG10730 and ATTanz_1_CG11040 and ATTanz_1_1G15490 and ATTanz_1_1G42390 and ATTanz_1_1G59910 and ATTanz_1_1G70640 and ATTanz_1_2G14190 and ATTanz_1_2G29960 and ATTanz_1_3G30260 and ATTanz_1_3G46540 and ATTanz_1_4G14150 and AtCg00070 and AtCg00080 and AtCg00220 and AtCg00270 and AtCg00300 and AtCg00550 and AtCg00560 and AtCg00570 and AtCg00580 and AtCg00690 and AtCg00700) or (ATTanz_1_CG10190 and ATTanz_1_CG10540 and ATTanz_1_CG10730 and ATTanz_1_CG11040 and ATTanz_1_1G15490 and ATTanz_1_1G42390 and ATTanz_1_1G59910 and ATTanz_1_1G70640 and ATTanz_1_2G14190 and ATTanz_1_2G29960 and ATTanz_1_3G30260 and ATTanz_1_3G46540 and ATTanz_1_4G14150 and AtCg00070 and AtCg00080 and AtCg00220 and AtCg00270 and AtCg00300 and AtCg00550 and AtCg00560 and AtCg00570 and AtCg00580 and AtCg00690 and AtCg00700) or (ATTanz_1_CG10110 and ATTanz_1_CG10500 and ATTanz_1_CG10730 and ATTanz_1_CG11160 and ATTanz_1_1G15490 and ATTanz_1_1G42390 and ATTanz_1_1G59910 and ATTanz_1_1G70640 and ATTanz_1_2G14190 and ATTanz_1_2G29960 and ATTanz_1_3G30260 and ATTanz_1_3G46540 and ATTanz_1_4G14150 and AtCg00070 and AtCg00080 and AtCg00220 and AtCg00270 and AtCg00300 and AtCg00550 and AtCg00560 and AtCg00570 and AtCg00580 and AtCg00690 and AtCg00700) or (ATTanz_1_CG10040 and ATTanz_1_CG10590 and ATTanz_1_CG10930 and ATTanz_1_CG10940 and ATTanz_1_1G15490 and ATTanz_1_1G42390 and ATTanz_1_1G59910 and ATTanz_1_1G70640 and ATTanz_1_2G14190 and ATTanz_1_2G29960 and ATTanz_1_3G30260 and ATTanz_1_3G46540 and ATTanz_1_4G14150 and AtCg00070 and AtCg00080 and AtCg00220 and AtCg00270 and AtCg00300 and AtCg00550 and AtCg00560 and AtCg00570 and AtCg00580 and AtCg00690 and AtCg00700) or (ATTanz_1_CG10190 and ATTanz_1_CG10430 and ATTanz_1_CG10930 and ATTanz_1_CG10940 and ATTanz_1_1G15490 and ATTanz_1_1G42390 and ATTanz_1_1G59910 and ATTanz_1_1G70640 and ATTanz_1_2G14190 and ATTanz_1_2G29960 and ATTanz_1_3G30260 and ATTanz_1_3G46540 and ATTanz_1_4G14150 and AtCg00070 and AtCg00080 and AtCg00220 and AtCg00270 and AtCg00300 and AtCg00550 and AtCg00560 and AtCg00570 and AtCg00580 and AtCg00690 and AtCg00700) or (ATTanz_1_CG10110 and ATTanz_1_CG10500 and ATTanz_1_CG10930 and ATTanz_1_CG10940 and ATTanz_1_1G15490 and ATTanz_1_1G42390 and ATTanz_1_1G59910 and ATTanz_1_1G70640 and ATTanz_1_2G14190 and ATTanz_1_2G29960 and ATTanz_1_3G30260 and ATTanz_1_3G46540 and ATTanz_1_4G14150 and AtCg00070 and AtCg00080 and AtCg00220 and AtCg00270 and AtCg00300 and AtCg00550 and AtCg00560 and AtCg00570 and AtCg00580 and AtCg00690 and AtCg00700) or (ATTanz_1_CG10300 and ATTanz_1_CG10500 and ATTanz_1_CG10730 and ATTanz_1_CG10940 and ATTanz_1_1G15490 and ATTanz_1_1G42390 and ATTanz_1_1G59910 and ATTanz_1_1G70640 and ATTanz_1_2G14190 and ATTanz_1_2G29960 and ATTanz_1_3G30260 and ATTanz_1_3G46540 and ATTanz_1_4G14150 and AtCg00070 and AtCg00080 and AtCg00220 and AtCg00270 and AtCg00300 and AtCg00550 and AtCg00560 and AtCg00570 and AtCg00580 and AtCg00690 and AtCg00700) or (ATTanz_1_CG10110 and ATTanz_1_CG10590 and ATTanz_1_CG10730 and ATTanz_1_CG11040 and ATTanz_1_1G15490 and ATTanz_1_1G42390 and ATTanz_1_1G59910 and ATTanz_1_1G70640 and ATTanz_1_2G14190 and ATTanz_1_2G29960 and ATTanz_1_3G30260 and ATTanz_1_3G46540 and ATTanz_1_4G14150 and AtCg00070 and AtCg00080 and AtCg00220 and AtCg00270 and AtCg00300 and AtCg00550 and AtCg00560 and AtCg00570 and AtCg00580 and AtCg00690 and AtCg00700) or (ATTanz_1_CG10040 and ATTanz_1_CG10540 and ATTanz_1_CG10730 and ATTanz_1_CG11160 and ATTanz_1_1G15490 and ATTanz_1_1G42390 and ATTanz_1_1G59910 and ATTanz_1_1G70640 and ATTanz_1_2G14190 and ATTanz_1_2G29960 and ATTanz_1_3G30260 and ATTanz_1_3G46540 and ATTanz_1_4G14150 and AtCg00070 and AtCg00080 and AtCg00220 and AtCg00270 and AtCg00300 and AtCg00550 and AtCg00560 and AtCg00570 and AtCg00580 and AtCg00690 and AtCg00700) or (ATTanz_1_CG10360 and ATTanz_1_CG10430 and ATTanz_1_CG10730 and ATTanz_1_CG10940 and ATTanz_1_1G15490 and ATTanz_1_1G42390 and ATTanz_1_1G59910 and ATTanz_1_1G70640 and ATTanz_1_2G14190 and ATTanz_1_2G29960 and ATTanz_1_3G30260 and ATTanz_1_3G46540 and ATTanz_1_4G14150 and AtCg00070 and AtCg00080 and AtCg00220 and AtCg00270 and AtCg00300 and AtCg00550 and AtCg00560 and AtCg00570 and AtCg00580 and AtCg00690 and AtCg00700) or (ATTanz_1_CG10190 and ATTanz_1_CG10500 and ATTanz_1_CG10730 and ATTanz_1_CG11040 and ATTanz_1_1G15490 and ATTanz_1_1G42390 and ATTanz_1_1G59910 and ATTanz_1_1G70640 and ATTanz_1_2G14190 and ATTanz_1_2G29960 and ATTanz_1_3G30260 and ATTanz_1_3G46540 and ATTanz_1_4G14150 and AtCg00070 and AtCg00080 and AtCg00220 and AtCg00270 and AtCg00300 and AtCg00550 and AtCg00560 and AtCg00570 and AtCg00580 and AtCg00690 and AtCg00700) or (ATTanz_1_CG10040 and ATTanz_1_CG10430 and ATTanz_1_CG10730 and ATTanz_1_CG11260 and ATTanz_1_1G15490 and ATTanz_1_1G42390 and ATTanz_1_1G59910 and ATTanz_1_1G70640 and ATTanz_1_2G14190 and ATTanz_1_2G29960 and ATTanz_1_3G30260 and ATTanz_1_3G46540 and ATTanz_1_4G14150 and AtCg00070 and AtCg00080 and AtCg00220 and AtCg00270 and AtCg00300 and AtCg00550 and AtCg00560 and AtCg00570 and AtCg00580 and AtCg00690 and AtCg00700) or (ATTanz_1_CG10190 and ATTanz_1_CG10590 and ATTanz_1_CG10730 and ATTanz_1_CG10940 and ATTanz_1_1G15490 and ATTanz_1_1G42390 and ATTanz_1_1G59910 and ATTanz_1_1G70640 and ATTanz_1_2G14190 and ATTanz_1_2G29960 and ATTanz_1_3G30260 and ATTanz_1_3G46540 and ATTanz_1_4G14150 and AtCg00070 and AtCg00080 and AtCg00220 and AtCg00270 and AtCg00300 and AtCg00550 and AtCg00560 and AtCg00570 and AtCg00580 and AtCg00690 and AtCg00700) or (ATTanz_1_CG10040 and ATTanz_1_CG10540 and ATTanz_1_CG10930 and ATTanz_1_CG10940 and ATTanz_1_1G15490 and ATTanz_1_1G42390 and ATTanz_1_1G59910 and ATTanz_1_1G70640 and ATTanz_1_2G14190 and ATTanz_1_2G29960 and ATTanz_1_3G30260 and ATTanz_1_3G46540 and ATTanz_1_4G14150 and AtCg00070 and AtCg00080 and AtCg00220 and AtCg00270 and AtCg00300 and AtCg00550 and AtCg00560 and AtCg00570 and AtCg00580 and AtCg00690 and AtCg00700) or (ATTanz_1_CG10040 and ATTanz_1_CG10430 and ATTanz_1_CG10940 and ATTanz_1_CG11030 and ATTanz_1_1G15490 and ATTanz_1_1G42390 and ATTanz_1_1G59910 and ATTanz_1_1G70640 and ATTanz_1_2G14190 and ATTanz_1_2G29960 and ATTanz_1_3G30260 and ATTanz_1_3G46540 and ATTanz_1_4G14150 and AtCg00070 and AtCg00080 and AtCg00220 and AtCg00270 and AtCg00300 and AtCg00550 and AtCg00560 and AtCg00570 and AtCg00580 and AtCg00690 and AtCg00700) or (ATTanz_1_CG10040 and ATTanz_1_CG10430 and ATTanz_1_CG10930 and ATTanz_1_CG11040 and ATTanz_1_1G15490 and ATTanz_1_1G42390 and ATTanz_1_1G59910 and ATTanz_1_1G70640 and ATTanz_1_2G14190 and ATTanz_1_2G29960 and ATTanz_1_3G30260 and ATTanz_1_3G46540 and ATTanz_1_4G14150 and AtCg00070 and AtCg00080 and AtCg00220 and AtCg00270 and AtCg00300 and AtCg00550 and AtCg00560 and AtCg00570 and AtCg00580 and AtCg00690 and AtCg00700) or (ATTanz_1_CG10110 and ATTanz_1_CG10430 and ATTanz_1_CG10730 and ATTanz_1_CG11160 and ATTanz_1_1G15490 and ATTanz_1_1G42390 and ATTanz_1_1G59910 and ATTanz_1_1G70640 and ATTanz_1_2G14190 and ATTanz_1_2G29960 and ATTanz_1_3G30260 and ATTanz_1_3G46540 and ATTanz_1_4G14150 and AtCg00070 and AtCg00080 and AtCg00220 and AtCg00270 and AtCg00300 and AtCg00550 and AtCg00560 and AtCg00570 and AtCg00580 and AtCg00690 and AtCg00700) or (ATTanz_1_CG10040 and ATTanz_1_CG10500 and ATTanz_1_CG10730 and ATTanz_1_CG11160 and ATTanz_1_1G15490 and ATTanz_1_1G42390 and ATTanz_1_1G59910 and ATTanz_1_1G70640 and ATTanz_1_2G14190 and ATTanz_1_2G29960 and ATTanz_1_3G30260 and ATTanz_1_3G46540 and ATTanz_1_4G14150 and AtCg00070 and AtCg00080 and AtCg00220 and AtCg00270 and AtCg00300 and AtCg00550 and AtCg00560 and AtCg00570 and AtCg00580 and AtCg00690 and AtCg00700) or (ATTanz_1_CG10110 and ATTanz_1_CG10540 and ATTanz_1_CG10730 and ATTanz_1_CG11040 and ATTanz_1_1G15490 and ATTanz_1_1G42390 and ATTanz_1_1G59910 and ATTanz_1_1G70640 and ATTanz_1_2G14190 and ATTanz_1_2G29960 and ATTanz_1_3G30260 and ATTanz_1_3G46540 and ATTanz_1_4G14150 and AtCg00070 and AtCg00080 and AtCg00220 and AtCg00270 and AtCg00300 and AtCg00550 and AtCg00560 and AtCg00570 and AtCg00580 and AtCg00690 and AtCg00700) or (ATTanz_1_CG10110 and ATTanz_1_CG10430 and ATTanz_1_CG10930 and ATTanz_1_CG10940 and ATTanz_1_1G15490 and ATTanz_1_1G42390 and ATTanz_1_1G59910 and ATTanz_1_1G70640 and ATTanz_1_2G14190 and ATTanz_1_2G29960 and ATTanz_1_3G30260 and ATTanz_1_3G46540 and ATTanz_1_4G14150 and AtCg00070 and AtCg00080 and AtCg00220 and AtCg00270 and AtCg00300 and AtCg00550 and AtCg00560 and AtCg00570 and AtCg00580 and AtCg00690 and AtCg00700) or (ATTanz_1_CG10040 and ATTanz_1_CG10500 and ATTanz_1_CG10930 and ATTanz_1_CG10940 and ATTanz_1_1G15490 and ATTanz_1_1G42390 and ATTanz_1_1G59910 and ATTanz_1_1G70640 and ATTanz_1_2G14190 and ATTanz_1_2G29960 and ATTanz_1_3G30260 and ATTanz_1_3G46540 and ATTanz_1_4G14150 and AtCg00070 and AtCg00080 and AtCg00220 and AtCg00270 and AtCg00300 and AtCg00550 and AtCg00560 and AtCg00570 and AtCg00580 and AtCg00690 and AtCg00700) or (ATTanz_1_CG10300 and ATTanz_1_CG10430 and ATTanz_1_CG10730 and ATTanz_1_CG10940 and ATTanz_1_1G15490 and ATTanz_1_1G42390 and ATTanz_1_1G59910 and ATTanz_1_1G70640 and ATTanz_1_2G14190 and ATTanz_1_2G29960 and ATTanz_1_3G30260 and ATTanz_1_3G46540 and ATTanz_1_4G14150 and AtCg00070 and AtCg00080 and AtCg00220 and AtCg00270 and AtCg00300 and AtCg00550 and AtCg00560 and AtCg00570 and AtCg00580 and AtCg00690 and AtCg00700) or (ATTanz_1_CG10190 and ATTanz_1_CG10540 and ATTanz_1_CG10730 and ATTanz_1_CG10940 and ATTanz_1_1G15490 and ATTanz_1_1G42390 and ATTanz_1_1G59910 and ATTanz_1_1G70640 and ATTanz_1_2G14190 and ATTanz_1_2G29960 and ATTanz_1_3G30260 and ATTanz_1_3G46540 and ATTanz_1_4G14150 and AtCg00070 and AtCg00080 and AtCg00220 and AtCg00270 and AtCg00300 and AtCg00550 and AtCg00560 and AtCg00570 and AtCg00580 and AtCg00690 and AtCg00700) or (ATTanz_1_CG10040 and ATTanz_1_CG10590 and ATTanz_1_CG10730 and ATTanz_1_CG11040 and ATTanz_1_1G15490 and ATTanz_1_1G42390 and ATTanz_1_1G59910 and ATTanz_1_1G70640 and ATTanz_1_2G14190 and ATTanz_1_2G29960 and ATTanz_1_3G30260 and ATTanz_1_3G46540 and ATTanz_1_4G14150 and AtCg00070 and AtCg00080 and AtCg00220 and AtCg00270 and AtCg00300 and AtCg00550 and AtCg00560 and AtCg00570 and AtCg00580 and AtCg00690 and AtCg00700) or (ATTanz_1_CG10190 and ATTanz_1_CG10430 and ATTanz_1_CG10730 and ATTanz_1_CG11040 and ATTanz_1_1G15490 and ATTanz_1_1G42390 and ATTanz_1_1G59910 and ATTanz_1_1G70640 and ATTanz_1_2G14190 and ATTanz_1_2G29960 and ATTanz_1_3G30260 and ATTanz_1_3G46540 and ATTanz_1_4G14150 and AtCg00070 and AtCg00080 and AtCg00220 and AtCg00270 and AtCg00300 and AtCg00550 and AtCg00560 and AtCg00570 and AtCg00580 and AtCg00690 and AtCg00700) or (ATTanz_1_CG10110 and ATTanz_1_CG10500 and ATTanz_1_CG10730 and ATTanz_1_CG11040 and ATTanz_1_1G15490 and ATTanz_1_1G42390 and ATTanz_1_1G59910 and ATTanz_1_1G70640 and ATTanz_1_2G14190 and ATTanz_1_2G29960 and ATTanz_1_3G30260 and ATTanz_1_3G46540 and ATTanz_1_4G14150 and AtCg00070 and AtCg00080 and AtCg00220 and AtCg00270 and AtCg00300 and AtCg00550 and AtCg00560 and AtCg00570 and AtCg00580 and AtCg00690 and AtCg00700) or (ATTanz_1_CG10110 and ATTanz_1_CG10590 and ATTanz_1_CG10730 and ATTanz_1_CG10940 and ATTanz_1_1G15490 and ATTanz_1_1G42390 and ATTanz_1_1G59910 and ATTanz_1_1G70640 and ATTanz_1_2G14190 and ATTanz_1_2G29960 and ATTanz_1_3G30260 and ATTanz_1_3G46540 and ATTanz_1_4G14150 and AtCg00070 and AtCg00080 and AtCg00220 and AtCg00270 and AtCg00300 and AtCg00550 and AtCg00560 and AtCg00570 and AtCg00580 and AtCg00690 and AtCg00700) or (ATTanz_1_CG10190 and ATTanz_1_CG10500 and ATTanz_1_CG10730 and ATTanz_1_CG10940 and ATTanz_1_1G15490 and ATTanz_1_1G42390 and ATTanz_1_1G59910 and ATTanz_1_1G70640 and ATTanz_1_2G14190 and ATTanz_1_2G29960 and ATTanz_1_3G30260 and ATTanz_1_3G46540 and ATTanz_1_4G14150 and AtCg00070 and AtCg00080 and AtCg00220 and AtCg00270 and AtCg00300 and AtCg00550 and AtCg00560 and AtCg00570 and AtCg00580 and AtCg00690 and AtCg00700) or (ATTanz_1_CG10040 and ATTanz_1_CG10430 and ATTanz_1_CG10730 and ATTanz_1_CG11160 and ATTanz_1_1G15490 and ATTanz_1_1G42390 and ATTanz_1_1G59910 and ATTanz_1_1G70640 and ATTanz_1_2G14190 and ATTanz_1_2G29960 and ATTanz_1_3G30260 and ATTanz_1_3G46540 and ATTanz_1_4G14150 and AtCg00070 and AtCg00080 and AtCg00220 and AtCg00270 and AtCg00300 and AtCg00550 and AtCg00560 and AtCg00570 and AtCg00580 and AtCg00690 and AtCg00700) or (ATTanz_1_CG10040 and ATTanz_1_CG10540 and ATTanz_1_CG10730 and ATTanz_1_CG11040 and ATTanz_1_1G15490 and ATTanz_1_1G42390 and ATTanz_1_1G59910 and ATTanz_1_1G70640 and ATTanz_1_2G14190 and ATTanz_1_2G29960 and ATTanz_1_3G30260 and ATTanz_1_3G46540 and ATTanz_1_4G14150 and AtCg00070 and AtCg00080 and AtCg00220 and AtCg00270 and AtCg00300 and AtCg00550 and AtCg00560 and AtCg00570 and AtCg00580 and AtCg00690 and AtCg00700) or (ATTanz_1_CG10040 and ATTanz_1_CG10430 and ATTanz_1_CG10930 and ATTanz_1_CG10940 and ATTanz_1_1G15490 and ATTanz_1_1G42390 and ATTanz_1_1G59910 and ATTanz_1_1G70640 and ATTanz_1_2G14190 and ATTanz_1_2G29960 and ATTanz_1_3G30260 and ATTanz_1_3G46540 and ATTanz_1_4G14150 and AtCg00070 and AtCg00080 and AtCg00220 and AtCg00270 and AtCg00300 and AtCg00550 and AtCg00560 and AtCg00570 and AtCg00580 and AtCg00690 and AtCg00700) or (ATTanz_1_CG10110 and ATTanz_1_CG10540 and ATTanz_1_CG10730 and ATTanz_1_CG10940 and ATTanz_1_1G15490 and ATTanz_1_1G42390 and ATTanz_1_1G59910 and ATTanz_1_1G70640 and ATTanz_1_2G14190 and ATTanz_1_2G29960 and ATTanz_1_3G30260 and ATTanz_1_3G46540 and ATTanz_1_4G14150 and AtCg00070 and AtCg00080 and AtCg00220 and AtCg00270 and AtCg00300 and AtCg00550 and AtCg00560 and AtCg00570 and AtCg00580 and AtCg00690 and AtCg00700) or
(continued) (ATTanz_1_CG10110 and ATTanz_1_CG10430 and ATTanz_1_CG10730 and ATTanz_1_CG11040 and ATTanz_1_1G15490 and ATTanz_1_1G42390 and ATTanz_1_1G59910 and ATTanz_1_1G70640 and ATTanz_1_2G14190 and ATTanz_1_2G29960 and ATTanz_1_3G30260 and ATTanz_1_3G46540 and ATTanz_1_4G14150 and AtCg00070 and AtCg00080 and AtCg00220 and AtCg00270 and AtCg00300 and AtCg00550 and AtCg00560 and AtCg00570 and AtCg00580 and AtCg00690 and AtCg00700) or (ATTanz_1_CG10040 and ATTanz_1_CG10500 and ATTanz_1_CG10730 and ATTanz_1_CG11040 and ATTanz_1_1G15490 and ATTanz_1_1G42390 and ATTanz_1_1G59910 and ATTanz_1_1G70640 and ATTanz_1_2G14190 and ATTanz_1_2G29960 and ATTanz_1_3G30260 and ATTanz_1_3G46540 and ATTanz_1_4G14150 and AtCg00070 and AtCg00080 and AtCg00220 and AtCg00270 and AtCg00300 and AtCg00550 and AtCg00560 and AtCg00570 and AtCg00580 and AtCg00690 and AtCg00700) or (ATTanz_1_CG10040 and ATTanz_1_CG10590 and ATTanz_1_CG10730 and ATTanz_1_CG10940 and ATTanz_1_1G15490 and ATTanz_1_1G42390 and ATTanz_1_1G59910 and ATTanz_1_1G70640 and ATTanz_1_2G14190 and ATTanz_1_2G29960 and ATTanz_1_3G30260 and ATTanz_1_3G46540 and ATTanz_1_4G14150 and AtCg00070 and AtCg00080 and AtCg00220 and AtCg00270 and AtCg00300 and AtCg00550 and AtCg00560 and AtCg00570 and AtCg00580 and AtCg00690 and AtCg00700) or (ATTanz_1_CG10190 and ATTanz_1_CG10430 and ATTanz_1_CG10730 and ATTanz_1_CG10940 and ATTanz_1_1G15490 and ATTanz_1_1G42390 and ATTanz_1_1G59910 and ATTanz_1_1G70640 and ATTanz_1_2G14190 and ATTanz_1_2G29960 and ATTanz_1_3G30260 and ATTanz_1_3G46540 and ATTanz_1_4G14150 and AtCg00070 and AtCg00080 and AtCg00220 and AtCg00270 and AtCg00300 and AtCg00550 and AtCg00560 and AtCg00570 and AtCg00580 and AtCg00690 and AtCg00700) or (ATTanz_1_CG10110 and ATTanz_1_CG10500 and ATTanz_1_CG10730 and ATTanz_1_CG10940 and ATTanz_1_1G15490 and ATTanz_1_1G42390 and ATTanz_1_1G59910 and ATTanz_1_1G70640 and ATTanz_1_2G14190 and ATTanz_1_2G29960 and ATTanz_1_3G30260 and ATTanz_1_3G46540 and ATTanz_1_4G14150 and AtCg00070 and AtCg00080 and AtCg00220 and AtCg00270 and AtCg00300 and AtCg00550 and AtCg00560 and AtCg00570 and AtCg00580 and AtCg00690 and AtCg00700) or (ATTanz_1_CG10040 and ATTanz_1_CG10540 and ATTanz_1_CG10730 and ATTanz_1_CG10940 and ATTanz_1_1G15490 and ATTanz_1_1G42390 and ATTanz_1_1G59910 and ATTanz_1_1G70640 and ATTanz_1_2G14190 and ATTanz_1_2G29960 and ATTanz_1_3G30260 and ATTanz_1_3G46540 and ATTanz_1_4G14150 and AtCg00070 and AtCg00080 and AtCg00220 and AtCg00270 and AtCg00300 and AtCg00550 and AtCg00560 and AtCg00570 and AtCg00580 and AtCg00690 and AtCg00700) or (ATTanz_1_CG10040 and ATTanz_1_CG10430 and ATTanz_1_CG10730 and ATTanz_1_CG11040 and ATTanz_1_1G15490 and ATTanz_1_1G42390 and ATTanz_1_1G59910 and ATTanz_1_1G70640 and ATTanz_1_2G14190 and ATTanz_1_2G29960 and ATTanz_1_3G30260 and ATTanz_1_3G46540 and ATTanz_1_4G14150 and AtCg00070 and AtCg00080 and AtCg00220 and AtCg00270 and AtCg00300 and AtCg00550 and AtCg00560 and AtCg00570 and AtCg00580 and AtCg00690 and AtCg00700) or (ATTanz_1_CG10110 and ATTanz_1_CG10430 and ATTanz_1_CG10730 and ATTanz_1_CG10940 and ATTanz_1_1G15490 and ATTanz_1_1G42390 and ATTanz_1_1G59910 and ATTanz_1_1G70640 and ATTanz_1_2G14190 and ATTanz_1_2G29960 and ATTanz_1_3G30260 and ATTanz_1_3G46540 and ATTanz_1_4G14150 and AtCg00070 and AtCg00080 and AtCg00220 and AtCg00270 and AtCg00300 and AtCg00550 and AtCg00560 and AtCg00570 and AtCg00580 and AtCg00690 and AtCg00700) or (ATTanz_1_CG10040 and ATTanz_1_CG10500 and ATTanz_1_CG10730 and ATTanz_1_CG10940 and ATTanz_1_1G15490 and ATTanz_1_1G42390 and ATTanz_1_1G59910 and ATTanz_1_1G70640 and ATTanz_1_2G14190 and ATTanz_1_2G29960 and ATTanz_1_3G30260 and ATTanz_1_3G46540 and ATTanz_1_4G14150 and AtCg00070 and AtCg00080 and AtCg00220 and AtCg00270 and AtCg00300 and AtCg00550 and AtCg00560 and AtCg00570 and AtCg00580 and AtCg00690 and AtCg00700) or (ATTanz_1_CG10040 and ATTanz_1_CG10430 and ATTanz_1_CG10730 and ATTanz_1_CG10940 and ATTanz_1_1G15490 and ATTanz_1_1G42390 and ATTanz_1_1G59910 and ATTanz_1_1G70640 and ATTanz_1_2G14190 and ATTanz_1_2G29960 and ATTanz_1_3G30260 and ATTanz_1_3G46540 and ATTanz_1_4G14150 and AtCg00070 and AtCg00080 and AtCg00220 and AtCg00270 and AtCg00300 and AtCg00550 and AtCg00560 and AtCg00570 and AtCg00580 and AtCg00690 and AtCg00700) or (ATTanz_1_CG10590 and ATTanz_1_CG11450 and ATTanz_1_CG11570 and ATTanz_1_CG12230 and ATTanz_1_1G15490 and ATTanz_1_1G42390 and ATTanz_1_1G59910 and ATTanz_1_1G70640 and ATTanz_1_2G14190 and ATTanz_1_2G29960 and ATTanz_1_3G30260 and ATTanz_1_4G28350 and ATTanz_1_5G66040 and AtCg00070 and AtCg00080 and AtCg00220 and AtCg00270 and AtCg00300 and AtCg00550 and AtCg00560 and AtCg00570 and AtCg00580 and AtCg00690 and AtCg00700).
- 2 H+, proton [chloroplast] + 2 Oxidized plastocyanin [chloroplast] + Plastoquinol-9 [chloroplast] => 2 Reduced plastocyanin [chloroplast] + Plastoquinone-9 [chloroplast] + 4 H+, proton [thylakoidLumen]. Plastoquinol:oxidized-plastocyanin oxidoreductase (EC 7.1.1.6), encoded by ATTanz_1_4G13560.